One subsystem of AGORA2 Enterococcus faecium HF50204, a genome-scale metabolic model of Enterococcus faecium HF50204, version 2.01: 12 reactions and 18 genes.

reaction | equation | compartment | EC | gene rule | PMID
S-adenosylhomocysteine nucleosidase reversible | S-Adenosyl-L-homocysteine + H2O <-> Adenine + S-Ribosyl-L-homocysteine | cytosol | 3.2.2.9 | SSC_RS07830 and SSC_RS07830 | -
S-ribosylhomocysteine cleavage enzyme | S-Ribosyl-L-homocysteine -> 4,5-dihydroxy-2,3-pentanedione + L-homocysteine | cytosol | 4.4.1.21 | SSC_RS07525 | -
Cystathionine Beta-Synthase | L-homocysteine + L-serine -> L-cystathionine + H2O | cytosol | 4.2.1.22 | 1157484.3.1793_5.peg or 1157484.3.706_8.peg | -
Cystathionine G-Lyase | L-cystathionine + H2O -> 2-Oxobutanoate + L-cysteine + Ammonium | cytosol | 4.4.1.1 | SSC_RS07530 | -
Cysteine Desulfhydrase | L-cysteine + H2O -> Hydrogen sulfide + Ammonium + Pyruvate | cytosol | 4.4.1.1 | SSC_RS07530 or SSC_RS14485 | -
cysteine synthase | O-Acetyl-L-serine + Hydrogen sulfide -> Acetate + L-cysteine + H+ | cytosol | 2.5.1.47 | 1157484.3.1793_5.peg or 1157484.3.706_8.peg | -
cysteine synthase (Thiosulfate) | O-Acetyl-L-serine + Reduced thioredoxin + thiosulfate(2-) <-> Acetate + L-cysteine + H+ + Sulfite + Oxidized thioredoxin | cytosol | 2.5.1.47 | SSC_RS12730 | -
L-methionine-S-oxide reductase, reversible | L-Methionine Sulfoxide + Reduced thioredoxin <-> H2O + L-methionine + Oxidized thioredoxin | cytosol | 1.8.4.13, 1.8.4.14 | SSC_RS06835 or SSC_RS13625 or SSC_RS10015 | -
Methionine Adenosyltransferase | ATP + H2O + L-methionine -> S-Adenosyl-L-methionine + phosphate + Diphosphate | cytosol | 2.5.1.6 | SSC_RS10650 | -
5 methyltetrahydropteroyltriglutamate homocysteine S methyltransferase | 5 Methyltetrahydropteroyltri L glutamate + L-homocysteine -> L-methionine + Tetrahydropteroyltri L glutamate | cytosol | 2.1.1.14 | 1157484.3.1495_20.peg or 1157484.3.910_20.peg | -
Serine acetyltransferase (EC 2.3.1.30) | Acetyl-CoA + L-serine -> O-Acetyl-L-serine + CoA | cytosol | 2.3.1.30 | 1157484.3.1253_2.peg or 1157484.3.1274_1.peg or 1157484.3.713_3.peg | -
L-Serine Ammonia-Lyase Ec:4.3.1.17 | L-serine -> Ammonium + Pyruvate | cytosol | 4.3.1.17 | SSC_RS15445 and SSC_RS15440 | -

Subsystem: Methionine and cysteine metabolism